E. coli iJR904 (bioasp/meneco-pp): Transport, periplasmatic
Organism: an organism or community that the file does not name
3 reactions.
The model file names no subsystems; reactions are grouped by the subsystem or pathway that their identifiers have in BiGG, VMH, KEGG or MetaCyc, so a group may be only a fragment of its pathway.

1. CYTDt2rpp
   Cytidine [periplasm] + H+ [periplasm] <=> H+ [cytosol] + Cytidine [cytosol]

2. THMDt2rpp
   H+ [periplasm] + Thymidine C10H14N2O5 [periplasm] <=> Thymidine C10H14N2O5 [cytosol] + H+ [cytosol]

3. URIt2rpp
   H+ [periplasm] + Uridine [periplasm] <=> H+ [cytosol] + Uridine [cytosol]